One subsystem of AA2 (Toepfer-Lab/C7-maize-syncom), a genome-scale metabolic model of an organism or community that the file does not name: 21 reactions and 28 genes.
The model file names no subsystems; reactions are grouped by the subsystem or pathway that their identifiers have in BiGG, VMH, KEGG or MetaCyc, so a group may be only a fragment of its pathway.

1. Alcohol dehydrogenase (ethanol, NADP), EC 1.1.1.1, 1.1.1.184, 1.1.1.2, 1.1.1.21, 1.1.1.71
   Ethanol + Nicotinamide adenine dinucleotide phosphate <=> Acetaldehyde + H+ + Nicotinamide adenine dinucleotide phosphate - reduced  (cytosol)
   Genes: WP_079210964.1

2. Enolase, EC 4.2.1.11
   D-Glycerate 2-phosphate <=> H2O + Phosphoenolpyruvate  (cytosol)
   Genes: WP_079211943.1

3. Pyruvate kinase, EC 2.7.1.40
   ADP + H+ + Phosphoenolpyruvate => ATP + Pyruvate  (cytosol)
   Genes: WP_064320276.1 or WP_064321066.1

4. L-lactate dehydrogenase, EC 1.1.1.27
   L-Lactate + Nicotinamide adenine dinucleotide <=> H+ + Nicotinamide adenine dinucleotide - reduced + Pyruvate  (cytosol)
   Genes: WP_007876196.1

5. Pyruvate dehydrogenase, EC 1.2.1.51, 1.2.4.1, 1.8.1.4, 2.3.1.12
   Coenzyme A + Nicotinamide adenine dinucleotide + Pyruvate => Acetyl-CoA + CO2 + Nicotinamide adenine dinucleotide - reduced  (cytosol)
   Genes: WP_007879831.1 or WP_079212425.1 or (WP_007878559.1 and WP_064321569.1)

6. Fructose-bisphosphate aldolase, EC 4.1.2.13
   D-Fructose 1,6-bisphosphate <=> Dihydroxyacetone phosphate + Glyceraldehyde 3-phosphate  (cytosol)
   Genes: WP_064321482.1 or WP_079212276.1

7. Triose-phosphate isomerase, EC 5.3.1.1
   Dihydroxyacetone phosphate <=> Glyceraldehyde 3-phosphate  (cytosol)
   Genes: WP_079211947.1 or WP_079212275.1 or WP_079213121.1

8. Glyceraldehyde-3-phosphate dehydrogenase, EC 1.2.1.12, 1.2.1.59
   Glyceraldehyde 3-phosphate + Nicotinamide adenine dinucleotide + Phosphate <=> 3-Phospho-D-glyceroyl phosphate + H+ + Nicotinamide adenine dinucleotide - reduced  (cytosol)
   Genes: WP_007876646.1

9. Phosphoglycerate kinase, EC 2.7.2.3
   3-Phospho-D-glycerate + ATP <=> 3-Phospho-D-glyceroyl phosphate + ADP  (cytosol)
   Genes: WP_079212275.1

10. GD3P2
   Glyceraldehyde 3-phosphate + H2O + Nicotinamide adenine dinucleotide phosphate => 3-Phospho-D-glycerate + 2 H+ + Nicotinamide adenine dinucleotide phosphate - reduced  (cytosol)
   Genes: WP_079213092.1

11. Phosphoglycerate mutase, EC 5.4.2.1, 5.4.2.11, 5.4.2.12
   D-Glycerate 2-phosphate <=> 3-Phospho-D-glycerate  (cytosol)
   Genes: WP_007873745.1 or WP_064321000.1

12. Fructose-bisphosphatase, EC 3.1.3.11
   D-Fructose 1,6-bisphosphate + H2O => D-Fructose 6-phosphate + Phosphate  (cytosol)
   Genes: WP_079211996.1 or WP_079213122.1 or WP_079213748.1

13. Glucose 6 phosphate isomerase, EC 5.3.1.9
   Beta D glucose 6 phosphate <=> D-Fructose 6-phosphate  (cytosol)
   Genes: WP_079211479.1

14. Glucose-6-phosphate isomerase, EC 5.3.1.9
   D-Glucose 6-phosphate <=> D-Fructose 6-phosphate  (cytosol)
   Genes: WP_079211479.1

15. Glucose-1-phosphatase, EC 3.1.3.10
   D-Glucose 1-phosphate + H2O => D-Glucose + Phosphate  (cytosol)
   Genes: WP_007874652.1

16. Aldose 1-epimerase (glucose)
   D-Glucose (glc__bD_c) <=> D-Glucose (glc__D_c)  (cytosol)
   Genes: WP_007874648.1

17. Hexokinase (D-glucose:ATP), EC 2.7.1.1, 2.7.1.2
   ATP + D-Glucose => ADP + D-Glucose 6-phosphate + H+  (cytosol)
   Genes: WP_079210491.1 or WP_079212228.1

18. Glucose-6-phosphate phosphatase, EC 3.1.3.58, 3.1.3.9
   D-Glucose 6-phosphate + H2O => D-Glucose + Phosphate  (cytosol)
   Genes: WP_007874652.1

19. Glycine-cleavage complex, EC 1.8.1.4
   Dihydrolipolprotein H2S2X + Nicotinamide adenine dinucleotide => H+ + Lipoylprotein S2X + Nicotinamide adenine dinucleotide - reduced  (cytosol)

20. Glucose-1-phosphate adenylyltransferase, EC 2.7.7.27
   ATP + D-Glucose 1-phosphate + H+ => ADPglucose + Diphosphate  (cytosol)
   Genes: WP_079213210.1

21. Phosphoenolpyruvate carboxykinase (GTP), EC 4.1.1.32
   GTP + Oxaloacetate => CO2 + GDP + Phosphoenolpyruvate  (cytosol)
   Genes: WP_079212476.1

Genes: WP_079210964.1, WP_079211943.1, WP_064321482.1, WP_079212276.1, WP_079211996.1, WP_079213122.1, WP_079213748.1, WP_007874652.1, WP_079211479.1, WP_007874648.1, WP_007876646.1, WP_079213092.1, WP_079213210.1, WP_079210491.1, WP_079212228.1, WP_007876196.1, WP_007879831.1, WP_079212425.1, WP_007878559.1, WP_064321569.1, WP_079212476.1, WP_079212275.1, WP_007873745.1, WP_064321000.1, WP_064320276.1, WP_064321066.1, WP_079211947.1, WP_079213121.1

Subsystem: Glycolysis / Gluconeogenesis